Nucleotide interconversion in Escherichia coli KTE116
Subsystem of AGORA2 Escherichia coli KTE116, a genome-scale metabolic model of Escherichia coli KTE116, version 2.01. It holds 86 reactions and 73 genes.

- 2,3-cyclic UMP(1-) + H2O → 3-UMP(2-) + H+ in the cytosol. 2,3-Cyclic UMP 3-nucleotidohydrolase (EC 3.1.4.16), encoded by A1Y3_RS22225.
- 2,3-Cyclic CMP + H2O → 3-cmp + H+ in the cytosol. 2,3-Cyclic CMP 3-nucleotidohydrolase (EC 3.1.4.16), encoded by A1Y3_RS22225.
- 2,3-Cyclic AMP + H2O → 3-AMP(2-) + H+ in the cytosol. 2,3-Cyclic AMP 3-nucleotidohydrolase (EC 3.1.4.16), encoded by A1Y3_RS22225.
- 2,3-Cyclic GMP + H2O → 3-GMP + H+ in the cytosol. 2,3-Cyclic GMP 3-nucleotidohydrolase (EC 3.1.4.16), encoded by A1Y3_RS22225.
- AMP + ATP ⇌ 2 ADP in the cytosol. Adenylate Kinase (EC 2.7.4.3), encoded by 1182708.3.1313_17.peg.
- AMP + GTP ⇌ ADP + GDP in the cytosol. Adentylate Kinase (GTP) (EC 2.7.4.10, 2.7.4.4), encoded by 1182708.3.1313_17.peg.
- ATP → 3,5-cyclic AMP(1-) + Diphosphate in the cytosol. Adenylate Cyclase (EC 4.6.1.1), encoded by (A1Y3_RS04175 or WP_000281696.1 or A1Y3_RS00280) or (A1Y3_RS00280 or WP_000281696.1 or A1Y3_RS04175).
- 3,5-cyclic AMP(1-) + H2O → AMP + H+ in the cytosol. 3, 5-Cyclic-Nucleotide Phosphodiesterase (EC 3.1.4.17, 3.1.4.53), encoded by A1Y3_RS04265.
- ADPribose + H2O → AMP + 2 H+ + alpha-D-Ribose 5-phosphate in the cytosol. ADPribose Diphosphatase (EC 3.6.1.13), encoded by A1Y3_RS04255 or WP_000917117.1.
- AMP + H2O → Adenine + alpha-D-Ribose 5-phosphate in the cytosol. AMP nucleosidase (EC 3.2.2.4), encoded by WP_001060231.1 or A1Y3_RS10450.
- Adenine + H2O + H+ → Hypoxanthine + Ammonium in the cytosol. adenine deaminase (EC 3.5.4.2), encoded by A1Y3_RS00965 or WP_001065715.1.
- H2O + Hypoxanthine + NAD+ → H+ + NADH + Xanthine in the cytosol. hypoxanthine dehydrogenase (EC 1.17.1.4), encoded by A1Y3_RS19605 or A1Y3_RS05480 or A1Y3_RS05475 or A1Y3_RS05470.
- phosphate + xanthosine ⇌ alpha-D-Ribose 1-phosphate + Xanthine in the cytosol. Purine-Nucleoside Phosphorylase (Xanthosine) (EC 2.4.2.-, 2.4.2.1), encoded by A1Y3_RS21260 or WP_000224877.1.
- Adenosine + phosphate ⇌ Adenine + alpha-D-Ribose 1-phosphate in the cytosol. Purine-Nucleoside Phosphorylase (Adenosine) (EC 2.4.2.1), encoded by A1Y3_RS21260 or WP_000224877.1.
- P(1),P(4)-bis(5-adenosyl) tetraphosphate(4-) + H2O → 2 ADP + 2 H+ in the cytosol. Ap4A hydrolase (EC 3.6.1.41), encoded by A1Y3_RS20915.
- H2O + adenosine 3,5-bismonophosphate(4-) → AMP + phosphate in the cytosol. 3, 5-Bisphosphate Nucleotidase (EC 3.1.3.7, 3.1.3.97), encoded by A1Y3_RS22220.
- 3,5-Cyclic nucleotide + H2O ⇌ Nucleoside 5-phosphate in the cytosol. 3,5-Cyclic-nucleotide 5-nucleotidohydrolase, encoded by A1Y3_RS04265.
- ATP + Cytidine → ADP + CMP + H+ in the cytosol. ATPcytidine 5-Phosphotransferase (EC 2.7.1.213, 2.7.1.48), encoded by A1Y3_RS09810 or WP_001295424.1 or (A1Y3_RS05845 or WP_000808352.1).
- Cytidine + GTP → CMP + GDP + H+ in the cytosol. cytidine kinase (GTP) (EC 2.7.1.213, 2.7.1.48), encoded by A1Y3_RS09810 or WP_001295424.1 or (A1Y3_RS05845 or WP_000808352.1).
- ATP + CMP ⇌ ADP + CDP in the cytosol. Cytidylate Kinase (CMP) (EC 2.7.4.14, 2.7.4.25), encoded by WP_000125016.1 or A1Y3_RS16030.
- AMP + CTP ⇌ ADP + CDP in the cytosol. adenylate kinase (CTP), encoded by 1182708.3.1313_17.peg.
- ATP + CDP ⇌ ADP + CTP in the cytosol. Nucleoside-Diphosphate Kinase (ATP:CDP) (EC 2.7.4.6), encoded by A1Y3_RS07430 or WP_000963837.1.
- CTP + H2O + H+ → Ammonium + UTP in the cytosol. dCTP deaminase (EC 3.5.4.13), encoded by A1Y3_RS09815 or WP_001234777.1.
- ATP + Ammonium + UTP → ADP + CTP + 2 H+ + phosphate in the cytosol. CTP Synthase (NH3) (EC 6.3.4.2), encoded by A1Y3_RS05950 or (WP_000207680.1 or A1Y3_RS03585).
- CTP + Reduced thioredoxin → dCTP + H2O + Oxidized thioredoxin in the cytosol. ribonucleoside-triphosphate reductase (CTP) (EC 1.17.4.2), encoded by A1Y3_RS22125.
- AMP + dCTP ⇌ ADP + dCDP in the cytosol. adenylate kinase (dCTP), encoded by 1182708.3.1313_17.peg.
- ATP + dCMP ⇌ ADP + dCDP in the cytosol. Cytidylate Kinase (dCMP) (EC 2.7.4.13, 2.7.4.14, 2.7.4.25), encoded by WP_000125016.1 or A1Y3_RS16030.
- ATP + dCDP ⇌ ADP + dCTP in the cytosol. Nucleoside-Diphosphate Kinase (ATP:dCDP) (EC 2.7.4.6), encoded by A1Y3_RS07430 or WP_000963837.1.
- dCTP + H2O + H+ → dUTP + Ammonium in the cytosol. dCTP deaminase (EC 3.5.4.13), encoded by A1Y3_RS09815 or WP_001234777.1.
- AMP + dUTP ⇌ ADP + dUDP in the cytosol. adenylate kinase (dUTP), encoded by 1182708.3.1313_17.peg.
- ATP + dUDP ⇌ ADP + dUTP in the cytosol. Nucleoside-Diphosphate Kinase (ATP:dUDP) (EC 2.7.4.6), encoded by A1Y3_RS07430 or WP_000963837.1.
- ATP + dUMP ⇌ ADP + dUDP in the cytosol. ATP:dUMP Phosphotransferase (EC 3.2.1.18), encoded by WP_001295237.1 or A1Y3_RS01115 or A1Y3_RS22820.
- Cytidine + UTP → CMP + H+ + UDP in the cytosol. UTPcytidine 5-phosphotransferase (EC 2.7.1.48), encoded by A1Y3_RS09810 or WP_001295424.1 or (WP_000808352.1 or A1Y3_RS05845).
- ATP + UDP ⇌ ADP + UTP in the cytosol. Nucleoside-Diphosphate Kinase (ATP:UDP) (EC 2.7.4.6), encoded by 1182708.3.3667_16.peg.
- Reduced thioredoxin + UTP → dUTP + H2O + Oxidized thioredoxin in the cytosol. ribonucleoside-triphosphate reductase (UTP) (EC 1.17.4.2), encoded by A1Y3_RS22125.
- AMP + UTP ⇌ ADP + UDP in the cytosol. Uridine triphosphate:AMP phosphotransferase (EC 2.7.4.10), encoded by 1182708.3.1313_17.peg.
- CDP + Reduced thioredoxin → dCDP + H2O + Oxidized thioredoxin in the cytosol. Ribonucleoside-Diphosphate Reductase (CDP) (EC 1.17.4.1), encoded by A1Y3_RS08990 or (A1Y3_RS06470 and A1Y3_RS06475 and A1Y3_RS06465) or A1Y3_RS08995.
- ATP + dGMP ⇌ ADP + dGDP in the cytosol. Deoxyguanylate Kinase (dGMP:ATP) (EC 2.7.4.12, 2.7.4.13, 2.7.4.8), encoded by (WP_001295237.1 or A1Y3_RS22820 or A1Y3_RS01115) or (WP_001295237.1 or A1Y3_RS01115 or A1Y3_RS22820).
- AMP + dGTP ⇌ ADP + dGDP in the cytosol. adenylate kinase (dGTP), encoded by 1182708.3.1313_17.peg.
- ATP + dGDP ⇌ ADP + dGTP in the cytosol. Nucleoside-Diphosphate Kinase (ATP:dGDP) (EC 2.7.4.6), encoded by A1Y3_RS07430 or WP_000963837.1.
- dGTP + H2O → Deoxyguanosine + triphosphate(5-) in the cytosol. Nucleoside triphosphate tripolyhydrolase (EC 3.1.5.1), encoded by WP_000057068.1.
- AMP + triphosphate(5-) ⇌ ADP + Diphosphate in the cytosol. adenylate kinase (Inorganic triphosphate) (EC 2.7.4.3), encoded by A1Y3_RS18675 or WP_001220233.1.
- ATP + Deoxyuridine → ADP + dUMP + H+ in the cytosol. Deoxyuridine Kinase (ATP:Deoxyuridine) (EC 2.7.1.145, 2.7.1.21), encoded by (WP_000068076.1 or A1Y3_RS13950) or WP_001173673.1.
- dUMP + 5,10-Methylenetetrahydrofolate → 7,8-Dihydrofolate + dTMP in the cytosol. Thymidylate Synthase (EC 2.1.1.45), encoded by 1182708.3.4025_20.peg.
- ATP + dTMP → ADP + dTDP in the cytosol. DTMP Kinase (EC 2.7.4.12, 2.7.4.13, 2.7.4.9), encoded by A1Y3_RS15185 or WP_001257002.1.
- AMP + dTTP ⇌ ADP + dTDP in the cytosol. adenylate kinase (dTTP), encoded by 1182708.3.1313_17.peg.
- ATP + dTDP ⇌ ADP + dTTP in the cytosol. Nucleoside-Diphosphate Kinase (ATP:dTDP) (EC 2.7.4.6), encoded by A1Y3_RS07430 or WP_000963837.1.
- Deoxyuridine + phosphate ⇌ 2-Deoxy-D-ribose 1-phosphate + uracil in the cytosol. Deoxyuridine Phosphorylase (EC 2.4.2.1, 2.4.2.2, 2.4.2.3, 2.4.2.4), encoded by A1Y3_RS21260 or WP_000224877.1.
- Guanosine 3-diphosphate 5-triphosphate + H2O → H+ + phosphate + Guanosine 3,5-bis(diphosphate) in the cytosol. guanosine-5-triphosphate,3-diphosphate diphosphatase (EC 3.6.1.40), encoded by A1Y3_RS00420 or WP_001309088.1.
- H2O + Guanosine 3,5-bis(diphosphate) → GDP + Diphosphate in the cytosol. guanosine-3,5-bis(diphosphate) 3-diphosphatase (EC 3.1.7.2), encoded by A1Y3_RS01105 or A1Y3_RS05940.
- H2O + Inosine → Hypoxanthine + D-ribose in the cytosol. Inosine hydrolase (EC 3.2.2.8), encoded by A1Y3_RS09350 or A1Y3_RS21010.
- ATP + GDP ⇌ ADP + GTP in the cytosol. Nucleoside-Diphosphate Kinase (ATP:GDP) (EC 2.7.4.6), encoded by A1Y3_RS07430 or WP_000963837.1.
- ATP + dIDP ⇌ ADP + dITP(4-) in the cytosol. Nucleoside-Diphosphate Kinase (ATP:DIDP) (EC 2.7.4.6), encoded by WP_000963837.1.
- ATP + Nucleoside phosphate ⇌ ADP + Nucleoside diphosphate in the cytosol. ATP:nucleoside-phosphate phosphotransferase, encoded by A1Y3_RS01115 or A1Y3_RS22820 or WP_001295237.1.
- dAMP(2-) + H2O → 2-deoxyadenosine + phosphate in the cytosol. 5-Nucleotidase (dAMP) (EC 3.1.3.5, 3.1.3.89), encoded by A1Y3_RS23595 or A1Y3_RS18645.
- 2-deoxyadenosine + H2O + H+ → Deoxyinosine + Ammonium in the cytosol. Deoxyadenosine Deaminase (EC 3.5.4.4), encoded by WP_000567490.1 or A1Y3_RS12205.
- AMP + H2O → Adenosine + phosphate in the cytosol. 5-Nucleotidase (AMP) (EC 3.1.3.5), encoded by A1Y3_RS18645 or A1Y3_RS23595.
- Adenosine + ATP → ADP + AMP + H+ in the cytosol. Adenosine Kinase (EC 2.7.1.20, 2.7.1.74), encoded by WP_001269513.1 or A1Y3_RS20660.
- dGMP + H2O → Deoxyguanosine + phosphate in the cytosol. 5-Nucleotidase (dGMP) (EC 3.1.3.5, 3.1.3.89), encoded by A1Y3_RS23595 or A1Y3_RS18645.
- 3,5-cyclic GMP(1-) + H2O → GMP + H+ in the cytosol. 3, 5-Cyclic-Nucleotide Phosphodiesterase (EC 3.1.4.17, 3.1.4.35), encoded by A1Y3_RS04265.
- ATP + GMP ⇌ ADP + GDP in the cytosol. Guanylate Kinase (GMP:ATP) (EC 2.7.4.8), encoded by (WP_001295237.1 or A1Y3_RS01115 or A1Y3_RS22820) or (WP_001295237.1 or A1Y3_RS22820 or A1Y3_RS01115).
- dATP + GMP ⇌ dADP + GDP in the cytosol. guanylate kinase (GMPdATP) (EC 2.7.4.8), encoded by A1Y3_RS01115 or A1Y3_RS22820 or WP_001295237.1.
- AMP + dATP ⇌ ADP + dADP in the cytosol. adenylate kinase (dATP), encoded by 1182708.3.1313_17.peg.
- ATP + dADP ⇌ ADP + dATP in the cytosol. Nucleoside-Diphosphate Kinase (ATP:dADP) (EC 2.7.4.6), encoded by A1Y3_RS07430 or WP_000963837.1.
- ATP + dAMP(2-) ⇌ ADP + dADP in the cytosol. ATP:AMP Phosphotransferase Ec:2.7.4.11, encoded by WP_001220233.1 or A1Y3_RS18675.
- GMP + 2 H+ + NADPH → IMP + NADP+ + Ammonium in the cytosol. GMP Reductase (EC 1.7.1.7), encoded by 1182708.3.894.peg.
- L-aspartate + GTP + IMP → N6-(1,2-Dicarboxyethyl)-AMP + GDP + 2 H+ + phosphate in the cytosol. Adenylosuccinate Synthase (EC 6.3.4.4), encoded by 1182708.3.501.peg.
- H2O + IMP + NAD+ → H+ + NADH + Xanthosine 5-phosphate in the cytosol. IMP Dehydrogenase (EC 1.1.1.205), encoded by 1182708.3.3651_19.peg.
- ATP + L-glutamine + H2O + Xanthosine 5-phosphate → AMP + L-glutamate + GMP + 2 H+ + Diphosphate in the cytosol. GMP Synthase (EC 6.3.5.2), encoded by 1182708.3.3652_17.peg.
- GMP + H2O → Guanosine + phosphate in the cytosol. 5-Nucleotidase (GMP) (EC 3.1.3.5), encoded by A1Y3_RS23595 or A1Y3_RS18645.
- Guanosine + H2O → Guanine + D-ribose in the cytosol. Guanosine ribohydrolase (EC 3.2.2.1), encoded by A1Y3_RS21010 or A1Y3_RS09350.
- ATP + Guanosine → ADP + GMP + H+ in the cytosol. guanosine kinase (EC 2.7.1.73), encoded by A1Y3_RS18660.
- Guanosine + H2O + H+ ⇌ Ammonium + xanthosine in the cytosol. Guanosine Aminohydrolase (EC 3.5.4.15), encoded by A1Y3_RS09990.
- H2O + xanthosine → D-ribose + Xanthine in the cytosol. Xanthosine hydrolase (EC 3.2.2.8), encoded by A1Y3_RS09350 or A1Y3_RS21010.
- H2O + Xanthosine 5-phosphate → phosphate + xanthosine in the cytosol. 5-Nucleotidase (XMP) (EC 3.1.3.5), encoded by A1Y3_RS18645 or A1Y3_RS23595.
- ADP + Reduced thioredoxin → dADP + H2O + Oxidized thioredoxin in the cytosol. Ribonucleoside-Diphosphate Reductase (ADP) (EC 1.17.4.1), encoded by A1Y3_RS08990 or (A1Y3_RS06470 and A1Y3_RS06465 and A1Y3_RS06475) or A1Y3_RS08995.
- GDP + Reduced thioredoxin → dGDP + H2O + Oxidized thioredoxin in the cytosol. Ribonucleoside-Diphosphate Reductase (GDP) (EC 1.17.4.1), encoded by A1Y3_RS08990 or (A1Y3_RS06470 and A1Y3_RS06465 and A1Y3_RS06475) or A1Y3_RS08995.
- Reduced thioredoxin + UDP → dUDP + H2O + Oxidized thioredoxin in the cytosol. Ribonucleoside-Diphosphate Reductase (UDP) (EC 1.17.4.1), encoded by A1Y3_RS08990 or (A1Y3_RS06470 and A1Y3_RS06465 and A1Y3_RS06475) or A1Y3_RS08995.
- ATP + Reduced thioredoxin → dATP + H2O + Oxidized thioredoxin in the cytosol. ribonucleoside-triphosphate reductase (ATP) (EC 1.17.4.2), encoded by A1Y3_RS22125.
- GTP + Reduced thioredoxin → dGTP + H2O + Oxidized thioredoxin in the cytosol. ribonucleoside-triphosphate reductase (GTP) (EC 1.17.4.2), encoded by A1Y3_RS22125.
- ATP + H+ + sulfate → 5-adenylyl sulfate(2-) + Diphosphate in the cytosol. Sulfate Adenylyltransferase (EC 2.7.7.4), encoded by 1182708.3.3943_9.peg or 1182708.3.3944_10.peg.
- 5-adenylyl sulfate(2-) + ATP → ADP + H+ + Phosphoadenosine phosphosulfate in the cytosol. Adenylyl-Sulfate Kinase (EC 2.7.1.25), encoded by 1182708.3.3942.peg.
- ATP + Thymidine → ADP + dTMP + H+ in the cytosol. Thymidine Kinase (ATP:Thymidine) (EC 2.7.1.145, 2.7.1.21), encoded by (WP_000068076.1 or A1Y3_RS13950) or WP_001173673.1.
- ATP + UMP ⇌ ADP + UDP in the cytosol. UMP Kinase (EC 2.7.4.14, 2.7.4.22, 2.7.4.4), encoded by (A1Y3_RS18675 or WP_001220233.1) or (A1Y3_RS01115 or A1Y3_RS22820 or WP_001295237.1).
- Cytidine + ITP(3-) → CMP + H+ + IDP(3-) in the cytosol. ITPcytidine 5-phosphotransferase (EC 2.7.4.14), encoded by (WP_000125016.1 or A1Y3_RS16030) or (WP_000808352.1 or A1Y3_RS05845).
- ATP + IDP(3-) ⇌ ADP + ITP(3-) in the cytosol. Nucleoside-Diphosphate Kinase (ATP:IDP) (EC 2.7.4.6), encoded by A1Y3_RS07430 or WP_000963837.1.

Genes: A1Y3_RS22225, A1Y3_RS00965, WP_001065715.1, 1182708.3.1313_17.peg, A1Y3_RS18675, WP_001220233.1, A1Y3_RS04175, WP_000281696.1, A1Y3_RS00280, WP_001269513.1, A1Y3_RS20660, A1Y3_RS04255, WP_000917117.1, 1182708.3.3942.peg, 1182708.3.501.peg, WP_001060231.1, A1Y3_RS10450, A1Y3_RS20915, A1Y3_RS22220, A1Y3_RS04265, A1Y3_RS05950, WP_000207680.1, A1Y3_RS03585, A1Y3_RS09810, WP_001295424.1, A1Y3_RS05845, WP_000808352.1, WP_000125016.1, A1Y3_RS16030, WP_000567490.1, A1Y3_RS12205, A1Y3_RS09815, WP_001234777.1, WP_001295237.1, A1Y3_RS22820, A1Y3_RS01115, A1Y3_RS15185, WP_001257002.1, WP_000068076.1, A1Y3_RS13950, WP_001173673.1, A1Y3_RS21260, WP_000224877.1, 1182708.3.894.peg, 1182708.3.3652_17.peg, A1Y3_RS21010, A1Y3_RS09350, A1Y3_RS18660, A1Y3_RS00420, WP_001309088.1, A1Y3_RS19605, A1Y3_RS05480, A1Y3_RS05475, A1Y3_RS05470, 1182708.3.3651_19.peg, A1Y3_RS07430, WP_000963837.1, 1182708.3.3667_16.peg, A1Y3_RS18645, A1Y3_RS23595, WP_000057068.1, A1Y3_RS01105, A1Y3_RS05940, A1Y3_RS08990, A1Y3_RS06470, A1Y3_RS06465, A1Y3_RS06475, A1Y3_RS08995, A1Y3_RS22125, 1182708.3.3943_9.peg, 1182708.3.3944_10.peg, 1182708.3.4025_20.peg, A1Y3_RS09990